One subsystem of EMBL GEMs Streptococcus sanguinis SK36, a genome-scale metabolic model of Streptococcus sanguinis SK36: 20 reactions and 11 genes.
The model file names no subsystems; reactions are grouped by the subsystem or pathway that their identifiers have in BiGG, VMH, KEGG or MetaCyc, so a group may be only a fragment of its pathway.

- L-Cystathionine + H2O -> L-Homocysteine + Ammonium + Pyruvate in the cytosol. Cystathionine b-lyase (EC 4.4.1.8), encoded by YP_001035668.1.
- S-Adenosyl-L-methionine + L-Homocysteine -> S-Adenosyl-L-homocysteine + H+ + L-Methionine in the cytosol. Homocysteine S-methyltransferase (EC 2.1.1.10), encoded by YP_001035059.1.
- S-Adenosyl-L-homocysteine + H2O -> Adenine + S-Ribosyl-L-homocysteine in the cytosol. S-adenosylhomocysteine nucleosidase (EC 3.2.2.9), encoded by YP_001035576.1.
- S-Ribosyl-L-homocysteine -> 4,5-dihydroxy-2,3-pentanedione + L-Homocysteine in the cytosol. S-ribosylhomocysteine cleavage enzyme (EC 4.4.1.21), encoded by YP_001035784.1.
- 4,5-dihydroxy-2,3-pentanedione -> H2O + 4-hydroxy-5-methyl-3(2H)-furanone in the cytosol. 4,5-dihydroxy-2,3-pentanedione cyclization (spontaneous), spontaneous (no gene).
- 5-Methyltetrahydrofolate + L-Homocysteine -> H+ + L-Methionine + 5,6,7,8-Tetrahydrofolate in the cytosol. Methionine synthase (EC 2.1.1.13), encoded by YP_001034416.1.
- ATP + H2O + L-Methionine -> S-Adenosyl-L-methionine + Phosphate + Diphosphate in the cytosol. Methionine adenosyltransferase (EC 2.5.1.6), encoded by YP_001035439.1.
- S-Adenosyl-L-methionine + Cytosine <-> S-Adenosyl-L-homocysteine + H+ + 5-Methylcytosine in the cytosol. Cytosine 5 methyltransferase (EC 2.1.1.37), encoded by YP_001035744.1.
- H2O + L-Methionine -> 2-Oxobutanoate + Ammonium + Methanethiol in the cytosol. Methionine g lyase (EC 4.4.1.11), no gene assigned.
- Hydrogen peroxide + L-Methionine -> H2O + L-Methionine Sulfoxide in the cytosol. Methionine oxidation (spontaneous), spontaneous (no gene).
- L-Methionine Sulfoxide + Reduced thioredoxin -> H2O + L-Methionine + Oxidized thioredoxin in the cytosol. L-methionine-S-oxide reductase (EC 1.8.4.14), encoded by YP_001035079.1.
- Hydrogen peroxide + L-Methionine -> H2O + L-methionine-R-sulfoxide in the cytosol. Methionine oxidation 2 (spontaneous), spontaneous (no gene).
- L-methionine-R-sulfoxide + Reduced thioredoxin -> H2O + L-Methionine + Oxidized thioredoxin in the cytosol. L-methionine-R-sulfoxide reductase (EC 1.8.4.14), encoded by YP_001035079.1.
- 5-Methyltetrahydrofolate + L-Homocysteine -> L-Methionine + 5,6,7,8-Tetrahydrofolate in the cytosol. METS (EC 2.1.1.13), encoded by YP_001034416.1.
- Acetyl-CoA + L-Homoserine <-> CoA + O Acetyl L homoserine in the cytosol. Homoserine O trans acetylase (EC 2.3.1.31), encoded by YP_001034831.1 or YP_001035367.1.
- Hydrogen sulfide + O Acetyl L homoserine -> Acetate + H+ + L-Homocysteine in the cytosol. O acetylhomoserine  thiol  lyase (EC 2.5.1.49), encoded by YP_001034831.1.
- L-Homoserine + Succinyl-CoA -> CoA + O-Succinyl-L-homoserine in the cytosol. Homoserine O-succinyltransferase (EC 2.3.1.46), encoded by YP_001035367.1.
- Hydrogen sulfide + O-Succinyl-L-homoserine -> L-Homocysteine + Succinate in the cytosol. O succinylhomoserine lyase  H2S (EC 2.5.1.-, 2.5.1.48), encoded by YP_001035669.1.
- Hydrogen sulfide + O-Succinyl-L-homoserine -> H+ + L-Homocysteine + Succinate in the cytosol. O-succinylhomoserine lyase (H2S) (EC 2.5.1.48), encoded by YP_001034831.1.
- H2O + O-Succinyl-L-homoserine -> 2-Oxobutanoate + H+ + Ammonium + Succinate in the cytosol. O succinylhomoserine lyase  elimination   reversible (EC 4.2.99.9), encoded by YP_001035669.1.

Subsystem: Methionine Metabolism